Vitamin B6 metabolism in Escherichia coli P0305260 15
Subsystem of AGORA2 Escherichia coli P0305260 15, a genome-scale metabolic model of Escherichia coli P0305260 15, version 2.01. It holds 13 reactions and 13 genes.

- D-Erythrose 4-phosphate + H2O + NAD+ <=> 4-Phospho-D-erythronate + 2 H+ + NADH in the cytosol. Erythrose 4-phosphate dehydrogenase (EC 1.2.1.72), encoded by 1116088.3.1502.peg. MetaNetX MNXR1822.
- 4-Phospho-D-erythronate + NAD+ <=> H+ + NADH + 2-Oxo-3-hydroxy-4-phosphobutanoate in the cytosol. Erythronate 4-phosphate (4per) dehydrogenase (EC 1.1.1.290), encoded by 1116088.3.1118_4.peg or 1116088.3.2465_3.peg. MetaNetX MNXR4160.
- L-glutamate + 2-Oxo-3-hydroxy-4-phosphobutanoate <=> 2-Oxoglutarate + O-Phospho-4-hydroxy-L-threonine in the cytosol. O-Phospho-4-hydroxy-L-threonine:2-oxoglutarate aminotransferase (EC 2.6.1.52), encoded by 1116088.3.992.peg. MetaNetX MNXR32039.
- H2O + O-Phospho-4-hydroxy-L-threonine => 4-Hydroxy-L-threonine + phosphate in the cytosol. 4-Hydroxy-L-threonine synthase (EC 4.2.3.1), encoded by ECP030526015_RS23775. MetaNetX MNXR239.
- NAD+ + O-Phospho-4-hydroxy-L-threonine <=> 2-Amino-3-oxo-4-phosphonooxybutyrate + H+ + NADH in the cytosol. NAD-dependent threonine 4-phosphate dehydrogenase (EC 1.1.1.262), encoded by 1116088.3.37_6.peg. MetaNetX MNXR85368.
- 2-Amino-3-oxo-4-phosphonooxybutyrate + H+ => 3-Amino-2-oxopropyl phosphate + CO2 in the cytosol. 4-hydroxythreonine-4-phosphate dehydrogenase (EC 1.1.1.262), no gene assigned. MetaNetX MNXR85587.
- 3-Amino-2-oxopropyl phosphate + 1-deoxy-D-xylulose 5-phosphate => 2 H2O + H+ + Pyridoxine 5-phosphate + phosphate in the cytosol. pyridoxine 5-phosphate synthase (EC 2.6.99.2), encoded by 1116088.3.2710.peg. MetaNetX MNXR8716.
- O2 + Pyridoxine 5-phosphate => Hydrogen peroxide + Pyridoxal 5-phosphate in the cytosol. Pyridoxine 5-Phosphate Oxidase (EC 1.4.3.5), encoded by 1116088.3.1722.peg. MetaNetX MNXR4138.
- NAD+ + Pyridoxine 5-phosphate => H+ + NADH + Pyridoxal 5-phosphate in the cytosol. pyridoxine 5-phosphate oxidase (anaerboic (EC 1.4.3.5), no gene assigned.
- ATP + Pyridoxamine => ADP + H+ + Pyridoxamine 5-phosphate in the cytosol. Pyridoxamine Kinase (EC 2.7.1.35), encoded by ECP030526015_RS08895 or ECP030526015_RS13185. Rhea 25107; KEGG R02493; MetaNetX MNXR103357.
- H2O + O2 + Pyridoxamine 5-phosphate => Hydrogen peroxide + Ammonium + Pyridoxal 5-phosphate in the cytosol. Pyridoxamine 5-Phosphate Oxidase (EC 1.4.3.5), encoded by ECP030526015_RS08905. MetaNetX MNXR84084.
- ATP + Pyridoxal => ADP + H+ + Pyridoxal 5-phosphate in the cytosol. Pyridoxal Kinase (EC 2.7.1.35), encoded by 1116088.3.1720_11.peg or 1116088.3.2557_11.peg. Rhea 10227; KEGG R00174; MetaNetX MNXR103361.
- ATP + Pyridoxine => ADP + H+ + Pyridoxine 5-phosphate in the cytosol. Pyridoxine Kinase (EC 2.7.1.35), encoded by ECP030526015_RS08895 or ECP030526015_RS13185. Rhea 25111; KEGG R01909; MetaNetX MNXR103362.